2098.79 (emmamglass/PATHGENN), a genome-scale metabolic model of Metamycoplasma hominis: subsystems with one or two reactions
The model file names no subsystems; reactions are grouped by the subsystem or pathway that their identifiers have in BiGG, VMH, KEGG or MetaCyc, so a group may be only a fragment of its pathway.
The model names genes by KEGG entries, such as lagg:B0E33_10030. These are probably homologs, not this organism's own genes.

1. Acrylamidase, EC 3.5.1.4
   Acrylamide + H2O → NH3 + Acrylate  (cytosol)
   Genes: lagg:B0E33_10030 or vei:Veis_0353
Subsystem: Styrene degradation

1. Indole Acetamide Hydrolase, EC 3.5.1.4
   Indole-3-acetamide + H2O → Indoleacetate + NH3  (cytosol)
   Genes: lagg:B0E33_10030 or vei:Veis_0353
Subsystem: Tryptophan metabolism

1. NAD-dependent threonine 4-phosphate dehydrogenase, EC 1.1.1.262
   4-(Phosphonooxy)-threonine + NAD ⇌ 2-Amino-3-oxo-4-phosphonooxybutyrate + NADH + H+  (cytosol)
   Genes: rhj:HZY79_12550
2. rxn05116
   H+ + 2-Amino-3-oxo-4-phosphonooxybutyrate → CO2 + 3-Amino-2-oxopropyl phosphate  (cytosol)
   Genes: rhj:HZY79_12550
Subsystem: Vitamin B6 metabolism

1. Cytosol Aminopeptidase, EC 3.4.11.1, 3.4.11.2, 3.4.11.23
   R-S-Cysteinylglycine + H2O ⇌ Glycine + R-S-Alanine  (cytosol)
   Genes: mho:MHO_4300 or mho:MHO_4310
2. L-cysteinylglycine dipeptidase, EC 3.4.11.1, 3.4.11.2, 3.4.11.23
   Cys-Gly + H2O ⇌ L-Cysteine + Glycine  (cytosol)
   Genes: mho:MHO_4300 or mho:MHO_4310
Subsystem: Glutathione metabolism

1. 1-deoxy-1-imino-D-erythrose 4-phosphate synthase, EC 2.2.1.1
   ribose-5-phosphate + Aminofructose 6-phosphate ⇌ Iminoerythrose 4-phosphate + Sedoheptulose7-phosphate  (cytosol)
   Genes: mho:MHO_1770
Subsystem: Biosynthesis of ansamycins

1. 5,10-methylenetetrahydromethanopterin:glycine hydroxymethyltransferase, EC 2.1.2.-, 2.1.2.1
   H4MPT + L-Serine ⇌ 5,10-Methylenetetrahydromethanopterin + H2O + Glycine  (cytosol)
   Genes: mhom:MLBD4_02770
2. Fructose-Bisphosphate Aldolase, Putative, EC 4.1.2.13
   Glycerone-phosphate + Glyceraldehyde3-phosphate ⇌ D-fructose-1,6-bisphosphate  (cytosol)
   Genes: mho:MHO_0670 or mhn:MHP168_014
Subsystem: Methane metabolism

1. ATP:propanoate phosphotransferase, EC 2.7.2.1, 2.7.2.15
   Propionate + ATP ⇌ Propionyl phosphate + ADP  (cytosol)
   Genes: mho:MHO_3840
2. 2-Hydroxybutyrate:NAD+ oxidoreductase, EC 1.1.1.27
   2-Hydroxybutyrate + NAD ⇌ 2-Oxobutyrate + NADH + H+  (cytosol)
   Genes: mhom:MLBD4_02110
Subsystem: Propanoate metabolism

1. Acetate Kinase (Ec:2.7.2.1), EC 2.7.2.15
   Acetate + ATP ⇌ Acetylphosphate + ADP  (cytosol)
   Genes: mho:MHO_3840
2. Acetyl-Coa:Phosphate Acetyltransferase, EC 2.3.1.8
   Phosphate + Acetyl-CoA → CoA + Acetylphosphate  (cytosol)
Subsystem: Taurine and hypotaurine metabolism

1. Probable Enoyl-Coa Hydratase/Isomerase, EC 4.2.1.-, 4.2.1.17, 4.2.1.55
   Crotonyl-CoA + H2O ⇌ (S)-3-Hydroxybutyryl-CoA  (cytosol)
   Genes: dex:HWD60_13890
Subsystem: Fatty Acid Degradation

1. 3-Hydroxypropionyl-CoA hydro-lyase, EC 4.2.1.116, 4.2.1.17
   3-Hydroxypropanoyl-CoA ⇌ Acrylyl-CoA + H2O  (cytosol)
   Genes: dex:HWD60_13890
Subsystem: beta-Alanine metabolism

1. Atech2, EC 4.2.1.119, 4.2.1.17, 4.2.1.55
   3-Hydroxybutanoyl-CoA ⇌ H2O + Crotonyl-CoA  (cytosol)
   Genes: dex:HWD60_13890
Subsystem: unsaturated, even numbered fatty acid beta-oxidation

1. Glu-Trna(Gln):L-Glutamine Amido-Ligase(Adp-Forming), EC 6.3.5.7
   L-Glutamine + Glu-tRNA(Gln) + H2O + ATP ⇌ L-Glutamate + Gln-tRNA(Gln) + ADP + Phosphate + H+  (cytosol)
   Genes: mhom:MLBD4_00225 or mho:MHO_0430 or mhom:MLBD4_00220
2. Asp-tRNA(Asn):L-glutamine amido-ligase (ADP-forming), EC 6.3.5.6
   Asn-tRNA(Asn) + ADP + Phosphate + L-Glutamate + 2 H+ ⇌ Asp-tRNA(Asn) + H2O + ATP + L-Glutamine  (cytosol)
   Genes: mhom:MLBD4_00225 or mho:MHO_0430 or mhom:MLBD4_00220
Subsystem: Aminoacyl-tRNA biosynthesis

1. Udp-N-Acetylmuramoyl-L-Alanyl-D-Glutamyl-L-Lysine:Alanyl-D-Alanine Ligase (Adp-Forming), EC 6.3.2.10
   UDP-N-acetylmuramoyl-L-alanyl-D-glutamyl-L-lysine + ATP + Ala-Ala ⇌ UDP-N-acetylmuramoyl-L-alanyl-D-glutamyl-L-lysyl-D-alanyl-D-alanine + ADP + Phosphate + H+  (cytosol)
   Genes: slac:SKTS_14590
Subsystem: Peptidoglycan biosynthesis

1. Acyl-Coenzyme A Ligase, EC 6.2.1.3
   Palmitate + ATP + CoA → Palmitoyl-CoA + PPi + AMP + H+  (cytosol)
   Genes: hth:HTH_0202
Subsystem: Fatty acid biosynthesis

1. ATP:1,2-diacylglycerol 3-phosphotransferase, EC 2.7.1.107
   1,2-Diacyl-sn-glycerol + ATP ⇌ 1,2-diacyl-sn-glycerol 3-phosphate + ADP + H+  (cytosol)
   Genes: mphc:DMC14_000040 or apr:Apre_0330
Subsystem: Glycerolipid metabolism

1. D-Allose-6-Phosphate Aldose-Ketose-Isomerase, EC 5.3.1.-
   D-Allose 6-phosphate ⇌ Allulose 6-phosphate  (cytosol)
   Genes: mho:MHO_3880
2. D-Fructose 1-phosphate D-glyceraldehyde-3-phosphate-lyase, EC 4.1.2.13
   D-fructose-1-phosphate ⇌ D-Glyceraldehyde + Glycerone-phosphate  (cytosol)
   Genes: mho:MHO_0670 or mhn:MHP168_014
Subsystem: Fructose and mannose metabolism

1. ATP:carbamate phosphotransferase, EC 2.7.2.2
   Carbamate + ATP ⇌ ADP + Carbamoylphosphate  (cytosol)
   Genes: mho:MHO_0630 or haxi:HAALTHF_04080n
2. Nitrite Reductase (Nad(P)H), EC 1.7.1.4
   2 H2O + 3 NADP + NH3 → 3 NADPH + 4 H+ + Nitrite  (cytosol)
Subsystem: Nitrogen metabolism

1. Adenylyl-Molybdopterin:Molybdate Molybdate Transferase (Amp-Forming), EC 2.10.1.1
   Molybdate + 5'-O-{[({[(5aR,8R,9aR)-2-amino-4-oxo-6-sulfanyl-7-sulfido-3,5,5a,8,9a,10-hexahydro-4H-pyrano[3,2-g]pteridin-8-yl]methoxy}phosphinato)oxy]phosphinato}adenosine + H+ ⇌ Mo-molybdopterin + H2O + AMP  (cytosol)
   Genes: aai:AARI_04680
Subsystem: molybdenum cofactor biosynthesis

1. Sucrose Alpha-Glucohydrolase, EC 3.2.1.10, 3.2.1.20, 3.2.1.26
   Sucrose + H2O ⇌ D-Fructose + ALPHA-D-GLUCOSE  (cytosol)
   Genes: mho:MHO_2050
Subsystem: Galactose metabolism

1. Isomaltose 6-alpha-D-glucanohydrolase, EC 3.2.1.10
   Brachiose + H2O ⇌ beta-D-Glucose + ALPHA-D-GLUCOSE  (cytosol)
   Genes: mho:MHO_2050
Subsystem: Starch and sucrose metabolism

1. N-cyclohexylformamide hydro-lyase, EC 4.2.1.103
   N-Cyclohexylformamide + H+ ⇌ Cyclohexyl isocyanide + H2O  (cytosol)
   Genes: cyj:Cyan7822_0294
Subsystem: Caprolactam degradation

1. rxn02527, EC 1.1.1.-
   Butanal + NADH + H+ ⇌ n-Butanol + NAD  (cytosol)
   Genes: cbi:CLJ_B1524
2. ENZRXN-201-RXN, EC 1.1.1.-
   NADPH + H+ + Butanal ⇌ NADP + n-Butanol  (cytosol)
   Genes: cbi:CLJ_B1524
Subsystem: Butanoate metabolism

1. Ornithine Racemase, EC 5.1.1.10, 5.1.1.12, 5.1.1.9
   Ornithine ⇌ D-Ornithine  (cytosol)
   Genes: mhom:MLBD4_01445
Subsystem: D-Arginine and D-ornithine metabolism

1. phenol kinase
   Phenol + Phosphate → Phenylphosphate + H2O  (cytosol)
Subsystem: anaerobic aromatic compound degradation (Thauera aromatica)

1. 4-hydroxybenzaldehyde dehydrogenase, EC 1.2.1.-
   p-Hydroxybenzaldehyde + NAD(P)+ + H2O → 4-Hydroxybenzoate + NADH-P-OR-NOP + 2 H+  (cytosol)
Subsystem: 4-coumarate degradation (anaerobic)

1. L-Lysine:NAD+ 6-oxidoreductase (deaminating), EC 1.4.1.18
   L-Lysine + H2O + NAD → Allysine + NADH + NH3 + H+  (cytosol)
Subsystem: Tropane, piperidine and pyridine alkaloid biosynthesis

1. Deoxyribose-Phosphate Aldolase, EC 4.1.2.4
   DEOXY-RIBOSE-5P → Acetaldehyde + Glyceraldehyde3-phosphate  (cytosol)
Subsystem: 2'-deoxy-alpha-D-ribose 1-phosphate degradation

1. UTP:alpha-D-glucose-1-phosphate uridylyltransferase, EC 2.7.7.9
   UTP + Glucose-1-phosphate → UDP-glucose + PPi  (cytosol)
Subsystem: Pentose and glucuronate interconversions

1. RXN-9458.ce
   2 Fe2+ [extracellular] → 2 Fe2+ [cytosol]
Subsystem: iron reduction and absorption

1. L-Tyrosine Phenol-Lyase (Deaminating; Pyruvate-Forming), EC 4.1.99.2
   H2O + L-Tyrosine → Phenol + NH3 + Pyruvate  (cytosol)
Subsystem: Tyrosine metabolism

1. rxn46094_c, EC 2.7.1.15
   Thyminose + ATP → ADP + H+ + DEOXY-RIBOSE-5P  (cytosol)
Subsystem: 2-deoxy-D-ribose degradation I

1. L-cysteine hydrogen-sulfide-lyase (adding HCN), EC 4.4.1.9
   L-Cysteine + HCN → H+ + H2S + L-3-Cyanoalanine  (cytosol)
2. 3-CYANOALANINE-HYDRATASE-RXN, EC 4.2.1.65
   L-3-Cyanoalanine + H2O → L-Asparagine  (cytosol)
Subsystem: Cyanoamino acid metabolism

1. ATP:NADH 2'-phosphotransferase, EC 2.7.1.86
   ATP + NADH → NADPH + ADP + H+  (cytosol)
Subsystem: NAD/NADH phosphorylation and dephosphorylation

1. Aminomethyltransferase, EC 1.4.4.2, 1.8.1.4, 2.1.2.10
   NAD + Glycine + Tetrahydrofolate → NADH + CO2 + NH3 + 5-10-Methylenetetrahydrofolate  (cytosol)
Subsystem: Glyoxylate and dicarboxylate metabolism

1. Acyl-Coa:Sn-Glycerol-3-Phosphate 1-O-Acyltransferase, EC 2.3.1.15
   strcoa + Glycerol-3-phosphate → 1-octadecanoyl-sn-glycerol 3-phosphate + CoA  (cytosol)
Subsystem: superpathway of phospholipid biosynthesis I (bacteria)

1. L-Lysine:Pyruvate Aminotransferase
   Pyruvate + L-Lysine → L-Alanine + Allysine  (cytosol)
Subsystem: L-lysine degradation IX

1. rxn48388_c
   Oxidized-NrdH-Proteins + H2O + dCDP → Reduced-NrdH-Proteins + CDP  (cytosol)
2. RIBONUCLEOSIDE-DIP-REDUCTII-RXN, EC 1.17.4.-
   Reduced-NrdH-Proteins + H2O + dCDP → Oxidized-NrdH-Proteins + 4 H+ + CDP  (cytosol)
Subsystem: superpathway of pyrimidine deoxyribonucleotides de novo biosynthesis (E. coli)

1. RXN-2802
   2 H2O + Acetyl-CoA → CoA + Glyoxalate + 5 H+  (cytosol)
Subsystem: formaldehyde assimilation I (serine pathway)

1. rxn44063_c
   NAD + 2-Oxoadipate → NADH + H+ + (3E)-2-oxohex-3-enedioate  (cytosol)
Subsystem: 2-amino-3-carboxymuconate semialdehyde degradation to glutaryl-CoA

1. ATP:Sedoheptulose 7-phosphate 1-phosphotransferase, EC 2.7.1.11
   ATP + Sedoheptulose7-phosphate → ADP + H+ + Sedoheptulose 1,7-bisphosphate  (cytosol)
Subsystem: sedoheptulose bisphosphate bypass

1. L-aspartate transport via diffusion (extracellular to periplasm)
   L-Aspartate [extracellular] → L-Aspartate [cytosol]
2. L-alanine transport via diffusion (extracellular to periplasm)
   L-Alanine [extracellular] → L-Alanine [cytosol]
Subsystem: C4 photosynthetic carbon assimilation cycle, NAD-ME type

1. rxn45223_c
   Divinyl chlorophyllide a + 2 Oxidized-ferredoxins + 2 ADP + 2 Phosphate → Divinylprotochlorophyllide + 2 Reduced-ferredoxins + 2 H2O + 2 ATP  (cytosol)
Subsystem: superpathway of bacteriochlorophyll a biosynthesis

1. Tpnh-Ferredoxin Reductase, EC 1.18.1.2
   2 Reduced-ferredoxins + NADP + H+ → 2 Oxidized-ferredoxins + NADPH  (cytosol)
Subsystem: oxygenic photosynthesis